Path2Models BMID000000141119: Methane metabolism
Organism: Geobacillus sp. (strain Y412MC52)
29 reactions and 63 genes.
The model assigns no subsystems; reactions are grouped by the KEGG pathway of their KEGG reaction, so a group may be only a fragment of its pathway. Arrows are two-way because the pipeline did not curate directions.

- D-fructofuranose 1,6-bisphosphate(4-) <-> D-glyceraldehyde 3-phosphate + glycerone phosphate in the intracellular. D-fructose-1,6-bisphosphate D-glyceraldehyde-3-phosphate-lyase (glycerone-phosphate-forming) (EC 4.1.2.13), encoded by GYMC52_3475 or MetaCyc_GH52_3590_MONOMER. KEGG R01068, R01070.
- H(+) + ADP + glycerone phosphate <-> ATP + glycerone in the intracellular. ATP:glycerone phosphotransferase (EC 2.7.1.29), encoded by GYMC52_1348 or GYMC52_1349 or MetaCyc_GH52_1425_MONOMER or MetaCyc_GH52_1424_MONOMER. KEGG R01011.
- H(+) + D-fructofuranose 1,6-bisphosphate(4-) + ADP <-> ATP + beta-D-fructofuranose 6-phosphate(2-) in the intracellular. ATP:D-fructose-6-phosphate 1-phosphotransferase (EC 2.7.1.11), encoded by GYMC52_2775 or GYMC52_3472 or MetaCyc_GH52_2869_MONOMER. KEGG R00756, R04779.
- H2O + D-fructofuranose 1,6-bisphosphate(4-) <-> beta-D-fructofuranose 6-phosphate(2-) + phosphate in the intracellular. D-Fructose-1,6-bisphosphate 1-phosphohydrolase (EC 3.1.3.11), encoded by GYMC52_3472 or GYMC52_2775 or MetaCyc_GH52_3587_MONOMER. KEGG R00762, R04780.
- 2-oxoglutarate + O-phospho-L-serine <-> 3-phospho-hydroxypyruvate + L-glutamate in the intracellular. 3-Phosphoserine:2-oxoglutarate aminotransferase (EC 2.6.1.52), encoded by GYMC52_0577 or MetaCyc_GH52_651_MONOMER. KEGG R04173.
- H(+) + NADH(2-) + 3-phospho-hydroxypyruvate <-> 3-phospho-D-glycerate + NAD(+) in the intracellular. 3-Phospho-D-glycerate:NAD+ 2-oxidoreductase (EC 1.1.1.95), encoded by GYMC52_2230 or MetaCyc_GH52_2325_MONOMER. KEGG R01513.
- 3-phospho-D-glycerate <-> 2-phospho-D-glycerate in the intracellular. 2-Phospho-D-glycerate 2,3-phosphomutase (EC 5.4.2.1, 5.4.2.4), encoded by GYMC52_1401 or GYMC52_3162 or MetaCyc_GH52_1477_MONOMER or MetaCyc_GH52_2334_MONOMER or MetaCyc_GH52_3275_MONOMER. KEGG R01518.
- H2O + phosphoenolpyruvate <-> 2-phospho-D-glycerate in the intracellular. 2-phospho-D-glycerate hydro-lyase (phosphoenolpyruvate-forming) (EC 4.2.1.11), encoded by GYMC52_3161 or MetaCyc_GH52_3274_MONOMER. KEGG R00658.
- H(+) + NADH(2-) + oxaloacetate <-> NAD(+) + (S)-malate in the intracellular. (S)-malate:NAD+ oxidoreductase (EC 1.1.1.299, 1.1.1.37, 1.1.1.38), encoded by GYMC52_2769 or MetaCyc_GH52_1393_MONOMER. KEGG R00342.
- formate + NAD(+) <-> NADH(2-) + CO(2) in the intracellular. Formate:NAD+ oxidoreductase (EC 1.2.1.2), encoded by GYMC52_0462 or MetaCyc_GH52_512_MONOMER. KEGG R00519.
- H(+) + CO(2) + reduced ferredoxin + acetyl-CoA(4-) <-> CoA + oxidized ferredoxin + pyruvate in the intracellular. pyruvate:ferredoxin 2-oxidoreductase (CoA-acetylating) (EC 1.2.7.-, 1.2.7.1), encoded by GYMC52_0639 or GYMC52_0640 or GYMC52_0641 or GYMC52_0958 or GYMC52_0959 or GYMC52_0960 or GYMC52_0961 or GYMC52_1982 or GYMC52_1983 or GYMC52_2401 or GYMC52_3348 or GYMC52_3349 or GYMC52_3350 or MetaCyc_GH52_1290_MONOMER. KEGG R01196.
- H2O + pyruvate + ATP <-> 2 H(+) + AMP + phosphoenolpyruvate + phosphate in the intracellular. ATP:pyruvate,water phosphotransferase (EC 2.7.9.2), encoded by GYMC52_2774 or GYMC52_3125. KEGG R00199.
- H(+) + oxaloacetate + phosphate <-> CO(2) + H2O + phosphoenolpyruvate in the intracellular. phosphate:oxaloacetate carboxy-lyase (adding phosphate;phosphoenolpyruvate-forming) (EC 4.1.1.31), encoded by GYMC52_2896. KEGG R00345.
- formate + NADP(+) <-> CO(2) + NADPH in the intracellular. formate:NADP+ oxidoreductase (EC 1.2.1.2, 1.2.1.43), encoded by GYMC52_0462 or MetaCyc_GH52_512_MONOMER. KEGG R00134.
- H(+) + NADH(2-) + 3-hydroxypyruvate <-> D-glycerate + NAD(+) in the intracellular. D-Glycerate:NAD+ 2-oxidoreductase (EC 1.1.1.26, 1.1.1.29, 1.1.1.79, 1.1.1.81), encoded by GYMC52_3065. KEGG R01388.
- H(+) + NADH(2-) + S-formylglutathionate(1-) <-> S-(hydroxymethyl)glutathione(1-) + NAD(+) in the intracellular. S-(hydroxymethyl)glutathione dehydrogenase (EC 1.-.-.-, 1.1.1.284), encoded by GYMC52_2810. KEGG R06983.
- formaldehyde + glutathione <-> S-(hydroxymethyl)glutathione(1-) in the intracellular. S-(hydroxymethyl)glutathione synthase (EC 4.4.1.22), no gene assigned. KEGG R06982.
- H(+) + NADH(2-) + formaldehyde <-> methanol + NAD(+) in the intracellular. methanol:NAD+ oxidoreductase (EC 1.1.1.244), encoded by GYMC52_1665. KEGG R00605.
- hydrogen peroxide + formaldehyde <-> methanol + dioxygen in the intracellular. Methanol:oxygen oxidereductase (EC 1.1.3.13), encoded by GYMC52_1665. KEGG R00608.
- 2 H(+) + 2 ferrocytochrome c + formaldehyde <-> methanol + 2 ferricytochrome c in the intracellular. methanol:ferricytochrome-c oxidoreductase (EC 1.1.2.7), encoded by GYMC52_1665. KEGG R01146.
- CoA + acetyl phosphate(2-) <-> acetyl-CoA(4-) + phosphate in the intracellular. acetyl-CoA:phosphate acetyltransferase (EC 2.3.1.8), encoded by GYMC52_0877 or GYMC52_3504 or MetaCyc_GH52_3619_MONOMER. KEGG R00230.
- diphosphate(3-) + AMP + acetyl-CoA(4-) <-> CoA + acetate + ATP in the intracellular. Acetate:CoA ligase (AMP-forming) (EC 6.2.1.1), encoded by GYMC52_2795 or GYMC52_2829 or GYMC52_2841 or MetaCyc_GH52_2935_MONOMER. KEGG R00235.
- acetyl phosphate(2-) + ADP <-> acetate + ATP in the intracellular. ATP:acetate phosphotransferase (EC 2.7.2.1, 2.7.2.15), encoded by GYMC52_2821 or MetaCyc_GH52_2915_MONOMER. KEGG R00315.
- H(+) + acetyl-CoA(4-) + 5,6,7,8-tetrahydromethanopterin(3-) <-> CoA + 5-methyl-5,6,7,8-tetrahydromethanopterin + carbon monoxide(1+) in the intracellular. carbon monoxide dehydrogenase/acetyl-CoA synthase (CODH/ACS) (EC 1.2.7.4, 1.2.99.2, 2.1.1.245, 2.3.1.-, 2.3.1.169), encoded by GYMC52_0379. KEGG R09096.
- (2R)-2-O-phosphonato-3-sulfonatolactate(4-) + H2O <-> (R)-3-sulfolactate + phosphate in the intracellular. (R)-2-phospho-3-sulfolactate phosphohydrolase (EC 3.1.3.71), encoded by GYMC52_0933 or MetaCyc_GH52_1008_MONOMER. KEGG R05789.
- H2O + O-phospho-L-serine <-> L-serine + phosphate in the intracellular. O-phospho-L-serine phosphohydrolase (EC 3.1.3.2, 3.1.3.26, 3.1.3.3, 3.1.3.8), encoded by MetaCyc_GH52_418_MONOMER or MetaCyc_GH52_1671_MONOMER. KEGG R00582.
- (6R)-5,10-methylenetetrahydrofolate + H2O + glycine <-> L-serine + (6S)-5,6,7,8-tetrahydrofolate in the intracellular. 5,10-Methylenetetrahydrofolate:glycine hydroxymethyltransferase (EC 2.1.2.1), encoded by GYMC52_3456 or GYMC52_2454 or MetaCyc_GH52_2546_MONOMER or MetaCyc_GH52_3571_MONOMER. KEGG R00945.
- H2O + glycine + 5,10-methylenetetrahydromethanopterin(3-) <-> L-serine + 5,6,7,8-tetrahydromethanopterin(3-) in the intracellular. 5,10-methylenetetrahydromethanopterin:glycine hydroxymethyltransferase (EC 2.1.2.-, 2.1.2.1), encoded by GYMC52_3456. KEGG R09099.
- L-serine + glyoxylate <-> glycine + 3-hydroxypyruvate in the intracellular. L-Serine:glyoxylate aminotransferase (EC 2.6.1.45), encoded by GYMC52_3456. KEGG R00588.

Genes: GYMC52_3475, MetaCyc_GH52_3590_MONOMER, GYMC52_3161, MetaCyc_GH52_3274_MONOMER, GYMC52_1401, GYMC52_3162, MetaCyc_GH52_1477_MONOMER, MetaCyc_GH52_2334_MONOMER, MetaCyc_GH52_3275_MONOMER, GYMC52_2775, GYMC52_3472, MetaCyc_GH52_2869_MONOMER, MetaCyc_GH52_3587_MONOMER, GYMC52_2795, GYMC52_2829, GYMC52_2841, MetaCyc_GH52_2935_MONOMER, GYMC52_2769, MetaCyc_GH52_1393_MONOMER, GYMC52_2230, MetaCyc_GH52_2325_MONOMER, GYMC52_0577, MetaCyc_GH52_651_MONOMER, GYMC52_3456, GYMC52_2454, MetaCyc_GH52_2546_MONOMER, MetaCyc_GH52_3571_MONOMER, GYMC52_0877, GYMC52_3504, MetaCyc_GH52_3619_MONOMER, GYMC52_2821, MetaCyc_GH52_2915_MONOMER, GYMC52_1348, GYMC52_1349, MetaCyc_GH52_1425_MONOMER, MetaCyc_GH52_1424_MONOMER, GYMC52_0462, MetaCyc_GH52_512_MONOMER, GYMC52_3065, GYMC52_2810, GYMC52_0379, GYMC52_0933, MetaCyc_GH52_1008_MONOMER, GYMC52_1665, GYMC52_0639, GYMC52_0640, GYMC52_0641, GYMC52_0958, GYMC52_0959, GYMC52_0960, GYMC52_0961, GYMC52_1982, GYMC52_1983, GYMC52_2401, GYMC52_3348, GYMC52_3349, GYMC52_3350, MetaCyc_GH52_1290_MONOMER, GYMC52_2896, GYMC52_2774, GYMC52_3125, MetaCyc_GH52_418_MONOMER, MetaCyc_GH52_1671_MONOMER